One subsystem of IAI1 (PaulineGHG/aucomana), a genome-scale metabolic model of an organism or community that the file does not name: 6 reactions and 12 genes.

1. putative enolase/dehydratase
   2-phospho-D-glycerate <=> H2O + phosphoenolpyruvate  (cytosol)
   Genes: (ECIAI1_4169) or (ECIAI1_2887) or (ECIAI1_1631)

2. pyruvate kinase I
   H+ + phosphoenolpyruvate + ADP => pyruvate + ATP  (cytosol)
   Genes: (ECIAI1_1728) or (ECIAI1_1927)

3. phosphoglyceromutase 1
   2-phospho-D-glycerate <=> 3-phospho-D-glycerate  (cytosol)
   Genes: (ECIAI1_3785) or (ECIAI1_0723) or (ECIAI1_4620)

4. phosphoglycerate kinase
   3-phospho-D-glycerate + ATP <=> 3-phospho-D-glyceroyl phosphate + ADP  (cytosol)
   Genes: ECIAI1_3046

5. glyceraldehyde-3-phosphate dehydrogenase C
   D-glyceraldehyde 3-phosphate + phosphate + NAD+ <=> H+ + 3-phospho-D-glyceroyl phosphate + NADH  (cytosol)
   Genes: (ECIAI1_1843) or (ECIAI1_1411)

6. triosephosphate isomerase
   D-glyceraldehyde 3-phosphate <=> glycerone phosphate  (cytosol)
   Genes: ECIAI1_4124

Genes: ECIAI1_4169, ECIAI1_2887, ECIAI1_1631, ECIAI1_3785, ECIAI1_0723, ECIAI1_4620, ECIAI1_1843, ECIAI1_1411, ECIAI1_1728, ECIAI1_1927, ECIAI1_3046, ECIAI1_4124

Subsystem: glycerol degradation to butanol